Pathway: Metabolic pathways - Rhincodon typus (whale shark) (part 3 of 12)
KEGG pathway rtp01100
Organism: Rhincodon typus (whale shark) (Eukaryotes > Animals > other Vertebrates > Cartilaginous fishes)
Derived from the reference map by orthology, which does not show that the pathway is active here.

Tetrahydrobiopterin biosynthesis, GTP => BH4 (module M00842, complete in this genome):
Step 3: 2,5-Diaminopyrimidine nucleoside triphosphate <=> 2,5-Diamino-6-(5'-triphosphoryl-3',4'-trihydroxy-2'-oxopentyl)-amino-4-oxopyrimidine (R05048, EC 3.5.4.16). Catalysed by GTP cyclohydrolase IA: gch2.
Step 4: 2,5-Diamino-6-(5'-triphosphoryl-3',4'-trihydroxy-2'-oxopentyl)-amino-4-oxopyrimidine <=> 7,8-Dihydroneopterin 3'-triphosphate. 7,8-Dihydroneopterin 3'-triphosphate + H2O <=> 2,5-Diamino-6-(5'-triphosphoryl-3',4'-trihydroxy-2'-oxopentyl)-amino-4-oxopyrimidine (R04639, EC 3.5.4.16). Catalysed by GTP cyclohydrolase IA: gch2.
Step 5: 7,8-Dihydroneopterin 3'-triphosphate <=> 6-Pyruvoyltetrahydropterin. 7,8-Dihydroneopterin 3'-triphosphate <=> 6-Pyruvoyltetrahydropterin + Triphosphate (R04286, EC 4.2.3.12). Catalysed by 6-pyruvoyltetrahydropterin/6-carboxytetrahydropterin synthase: 109912892, pts (125485856).
Step 6: 6-Pyruvoyltetrahydropterin <=> Tetrahydrobiopterin. Tetrahydrobiopterin + 2 NADP+ <=> 6-Pyruvoyltetrahydropterin + 2 NADPH + 2 H+ (R08208, EC 1.1.1.153). Catalysed by sepiapterin reductase: 109923921.

Pyrimidine deoxyribonucleotide biosynthesis, UDP => dTTP (module M00938, complete in this genome):
Step 1: UDP <=> dUDP. Reaction R02018 (rrm1, rrm2l, 109921474), as in step 7 of module M00053.
Step 2: dUDP <=> dUTP. Reaction R02331 (nme3, 109917651, nme4, 109932516), as in step 8 of module M00053.
Step 3: dUTP <=> dUMP. dUTP + H2O <=> dUMP + Diphosphate (R02100, EC 3.6.1.23). Catalysed by dUTP diphosphatase: 109912825.
Step 4: dUMP <=> dTMP. dUMP + 5,10-Methylenetetrahydrofolate <=> Dihydrofolate + dTMP (R02101, EC 2.1.1.45). Catalysed by thymidylate synthase: tyms (109915727).
Step 5: dTMP <=> dTDP. ATP + dTMP <=> ADP + dTDP (R02094, EC 2.7.4.9). Catalysed by dTMP kinase: dtymk (109923787).
Step 6: dTDP <=> dTTP. ATP + dTDP <=> ADP + dTTP (R02093, EC 2.7.4.6). Catalysed by nucleoside-diphosphate kinase: nme3, 109917651, nme4, 109932516.

C19-Steroid hormone biosynthesis, pregnenolone => testosterone => dihydrotestosterone (module M00976, complete in this genome):
Step 1: Pregnenolone <=> 17alpha-Hydroxypregnenolone. Reaction R03783 (cyp17a1), as in step 1 of module M00110.
Step 2: 17alpha-Hydroxypregnenolone <=> Dehydroepiandrosterone. Reaction R08517 (cyp17a1), as in step 2 of module M00110.
Step 3: Dehydroepiandrosterone <=> Androstenedione. Reaction R01837 (hsd3b1), as in step 3 of module M00110.
Step 4: Androstenedione <=> Testosterone. Testosterone + NAD+ <=> Androstenedione + NADH + H+ (R01836, EC 1.1.1.239). Catalysed by 17beta-estradiol 17-dehydrogenase / 3alpha(17beta)-hydroxysteroid dehydrogenase (NAD+): hsd17b2 (109928139). Alternatively: Testosterone + NADP+ <=> Androstenedione + NADPH + H+ (R01838, EC 1.1.1.64). Catalysed by testosterone 17beta-dehydrogenase (NADP+): hsd17b3 (109911861).
Step 5: Testosterone <=> Dihydrotestosterone. Dihydrotestosterone + NADP+ <=> Testosterone + NADPH + H+ (R02497, EC 1.3.1.22). Catalysed by 3-oxo-5-alpha-steroid 4-dehydrogenase 1: srd5a1 (109926864); 3-oxo-5-alpha-steroid 4-dehydrogenase 2: 109939020; 3-oxo-5-alpha-steroid 4-dehydrogenase 3 / polyprenol reductase: srd5a3 (109934780).

Urea cycle (module M00029, complete in this genome):
Step 1: Ammonia <=> Carbamoyl phosphate. 2 ATP + Ammonia + CO2 + H2O <=> 2 ADP + Orthophosphate + Carbamoyl phosphate (R00149, EC 6.3.4.16). Catalysed by carbamoyl-phosphate synthase (ammonia): cps1 (109937803).
Step 2: Carbamoyl phosphate + L-Ornithine <=> L-Citrulline. Carbamoyl phosphate + L-Ornithine <=> Orthophosphate + L-Citrulline (R01398, EC 2.1.3.3). Catalysed by ornithine carbamoyltransferase: otc (109927806).
Step 3: L-Citrulline + L-Aspartate <=> N-(L-Arginino)succinate. ATP + L-Citrulline + L-Aspartate <=> AMP + Diphosphate + N-(L-Arginino)succinate (R01954, EC 6.3.4.5). Catalysed by argininosuccinate synthase: ass1 (109933436).
Step 4: N-(L-Arginino)succinate <=> L-Arginine + Fumarate. N-(L-Arginino)succinate <=> Fumarate + L-Arginine (R01086, EC 4.3.2.1). Catalysed by argininosuccinate lyase: asl (109928517).
Step 5: L-Arginine <=> L-Ornithine + Urea. L-Arginine + H2O <=> L-Ornithine + Urea (R00551, EC 3.5.3.1). Catalysed by arginase: 109916401, arg2 (109936307).

Guanine ribonucleotide biosynthesis, IMP => GDP,GTP (module M00050, complete in this genome):
Step 1: IMP <=> Xanthosine 5'-phosphate. IMP + NAD+ + H2O <=> Xanthosine 5'-phosphate + NADH + H+ (R01130, EC 1.1.1.205). Catalysed by IMP dehydrogenase: 109921137, 109926425.
Step 2: Xanthosine 5'-phosphate <=> GMP. ATP + Xanthosine 5'-phosphate + Ammonia <=> AMP + Diphosphate + GMP (R01230, EC 6.3.5.2). Catalysed by GMP synthase (glutamine-hydrolysing): gmps (109933556). Alternatively: ATP + Xanthosine 5'-phosphate + L-Glutamine + H2O <=> AMP + Diphosphate + GMP + L-Glutamate (R01231, EC 6.3.5.2). Catalysed by GMP synthase (glutamine-hydrolysing): gmps.
Step 3: GMP <=> GDP. ATP + GMP <=> ADP + GDP (R00332, EC 2.7.4.8). Catalysed by guanylate kinase: 109933309.
Step 4: GDP <=> GTP. ATP + GDP <=> ADP + GTP (R00330, EC 2.7.4.6). Catalysed by nucleoside-diphosphate kinase: nme3, 109917651, nme4, 109932516.

Pyrimidine ribonucleotide biosynthesis, UMP => UDP/UTP,CDP/CTP (module M00052, complete in this genome):
Step 1: UMP <=> UDP. ATP + UMP <=> ADP + UDP (R00158, EC 2.7.4.14). Catalysed by UMP-CMP kinase: cmpk1 (109933953); UMP-CMP kinase 2, mitochondrial: cmpk2 (109930662).
Step 2: UDP <=> UTP. ATP + UDP <=> ADP + UTP (R00156, EC 2.7.4.6). Catalysed by nucleoside-diphosphate kinase: nme3, 109917651, nme4, 109932516.
Step 3: UTP <=> CTP. ATP + UTP + Ammonia <=> ADP + Orthophosphate + CTP (R00571, EC 6.3.4.2). Catalysed by CTP synthase: 109927555. Alternatively: ATP + UTP + L-Glutamine + H2O <=> ADP + Orthophosphate + CTP + L-Glutamate (R00573, EC 6.3.4.2). Catalysed by CTP synthase: 109927555.
Step 4: CTP <=> CDP. ATP + CDP <=> ADP + CTP (R00570, EC 2.7.4.6). Catalysed by nucleoside-diphosphate kinase: nme3, 109917651, nme4, 109932516.

C1-unit interconversion, eukaryotes (module M00141, complete in this genome):
Step 1: Tetrahydrofolate <=> 5,10-Methylenetetrahydrofolate. 5,10-Methylenetetrahydrofolate + Glycine + H2O <=> Tetrahydrofolate + L-Serine (R00945, EC 2.1.2.1). Catalysed by glycine hydroxymethyltransferase: 109921742.
Step 2: 5,10-Methylenetetrahydrofolate <=> 5,10-Methenyltetrahydrofolate. 5,10-Methylenetetrahydrofolate + NADP+ <=> 5,10-Methenyltetrahydrofolate + NADPH (R01220, EC 1.5.1.5). Catalysed by methylenetetrahydrofolate dehydrogenase (NADP+) / methenyltetrahydrofolate cyclohydrolase / formyltetrahydrofolate synthetase: mthfd1b (109912330). Alternatively: 5,10-Methylenetetrahydrofolate + NAD+ <=> 5,10-Methenyltetrahydrofolate + NADH (R01218, EC 1.5.1.15). Catalysed by methylenetetrahydrofolate dehydrogenase(NAD+) / 5,10-methenyltetrahydrofolate cyclohydrolase: mthfd2 (109927970).
Step 3: 5,10-Methenyltetrahydrofolate <=> 10-Formyltetrahydrofolate. 5,10-Methenyltetrahydrofolate + H2O <=> 10-Formyltetrahydrofolate + H+ (R01655, EC 3.5.4.9). Catalysed by methylenetetrahydrofolate dehydrogenase (NADP+) / methenyltetrahydrofolate cyclohydrolase / formyltetrahydrofolate synthetase: mthfd1b; methylenetetrahydrofolate dehydrogenase(NAD+) / 5,10-methenyltetrahydrofolate cyclohydrolase: mthfd2.
Step 4: 10-Formyltetrahydrofolate <=> Tetrahydrofolate. Tetrahydrofolate + Formate + ATP <=> ADP + Orthophosphate + 10-Formyltetrahydrofolate (R00943, EC 6.3.4.3). Catalysed by methylenetetrahydrofolate dehydrogenase (NADP+) / methenyltetrahydrofolate cyclohydrolase / formyltetrahydrofolate synthetase: mthfd1b; monofunctional C1-tetrahydrofolate synthase, mitochondrial: mthfd1l (109935256).

Tyrosine degradation, tyrosine => homogentisate (module M00044, complete in this genome):
Step 1: L-Tyrosine <=> 3-(4-Hydroxyphenyl)pyruvate. L-Tyrosine + 2-Oxoglutarate <=> 3-(4-Hydroxyphenyl)pyruvate + L-Glutamate (R00734, EC 2.6.1.1, 2.6.1.5). Catalysed by tyrosine aminotransferase: tat; aspartate aminotransferase, cytoplasmic: got1 (109922767); aspartate aminotransferase, mitochondrial: 109920850.
Step 2: 3-(4-Hydroxyphenyl)pyruvate <=> Homogentisate. 3-(4-Hydroxyphenyl)pyruvate + Oxygen <=> Homogentisate + CO2 (R02521, EC 1.13.11.27). Catalysed by 4-hydroxyphenylpyruvate dioxygenase: hpda (109917813).
Step 3: Homogentisate <=> 4-Maleylacetoacetate. Homogentisate + Oxygen <=> 4-Maleylacetoacetate (R02519, EC 1.13.11.5). Catalysed by homogentisate 1,2-dioxygenase: hgd (109920641).
Step 4: 4-Maleylacetoacetate <=> 4-Fumarylacetoacetate (R03181, EC 5.2.1.2). Catalysed by maleylacetoacetate isomerase: gstz1 (109913334).
Step 5: 4-Fumarylacetoacetate <=> Acetoacetate + Fumarate. Acetoacetate + Fumarate <=> 4-Fumarylacetoacetate + H2O (R01364, EC 3.7.1.2). Catalysed by fumarylacetoacetase: fah (109920804).

Coenzyme A biosynthesis, pantothenate => CoA (module M00120, complete in this genome):
Step 1: Pantothenate <=> D-4'-Phosphopantothenate. ATP + Pantothenate <=> ADP + D-4'-Phosphopantothenate (R03018, EC 2.7.1.33). Catalysed by type II pantothenate kinase: 109916934, 109918839, 109919001.
Step 2: D-4'-Phosphopantothenate <=> (R)-4'-Phosphopantothenoyl-L-cysteine. ATP + D-4'-Phosphopantothenate + L-Cysteine <=> AMP + Diphosphate + (R)-4'-Phosphopantothenoyl-L-cysteine (R04230, EC 6.3.2.51). Catalysed by phosphopantothenate---cysteine ligase (ATP): ppcs (109914734).
Step 3: (R)-4'-Phosphopantothenoyl-L-cysteine <=> Pantetheine 4'-phosphate. (R)-4'-Phosphopantothenoyl-L-cysteine <=> Pantetheine 4'-phosphate + CO2 (R03269, EC 4.1.1.36). Catalysed by phosphopantothenoylcysteine decarboxylase: ppcdc (109921037).
Step 4: Pantetheine 4'-phosphate <=> Dephospho-CoA. ATP + Pantetheine 4'-phosphate <=> Diphosphate + Dephospho-CoA (R03035, EC 2.7.7.3). Catalysed by phosphopantetheine adenylyltransferase / dephospho-CoA kinase: coasy (109929557).
Step 5: Dephospho-CoA <=> CoA. ATP + Dephospho-CoA <=> ADP + CoA (R00130, EC 2.7.1.24). Catalysed by phosphopantetheine adenylyltransferase / dephospho-CoA kinase: coasy.

Sphingosine biosynthesis (module M00099, complete in this genome):
Step 1: Palmitoyl-CoA <=> 3-Dehydrosphinganine. Palmitoyl-CoA + L-Serine <=> 3-Dehydrosphinganine + CoA + CO2 (R01281, EC 2.3.1.50). Catalysed by serine palmitoyltransferase: sptlc2a (109911156), sptlc3 (109917137).
Step 2: 3-Dehydrosphinganine <=> Sphinganine. Sphinganine + NADP+ <=> 3-Dehydrosphinganine + NADPH + H+ (R02978, EC 1.1.1.102). Catalysed by 3-dehydrosphinganine reductase: kdsr (109930205).
Step 3: Sphinganine <=> Dihydroceramide. Acyl-CoA + Sphinganine <=> CoA + Dihydroceramide (R06517, EC 2.3.1.291, 2.3.1.297). Catalysed by sphingoid base N-palmitoyltransferase: 109915855, 109926281, cers6 (109926491); very-long-chain ceramide synthase: 109928905, cers3a (109932631), cers2a (125487848).
Step 4: Dihydroceramide <=> N-Acylsphingosine. Dihydroceramide + 2 Ferrocytochrome b5 + Oxygen + 2 H+ <=> N-Acylsphingosine + 2 Ferricytochrome b5 + 2 H2O (R06519, EC 1.14.19.17). Catalysed by sphingolipid 4-desaturase/C4-monooxygenase: degs2 (109913156), 109920265, 109937856.
Step 5: N-Acylsphingosine <=> Sphingosine. N-Acylsphingosine + H2O <=> Fatty acid + Sphingosine (R01494, EC 3.5.1.23). Catalysed by alkaline ceramidase: acer1 (109915809), 109923650; acid ceramidase: asah1b (109929941); neutral ceramidase: asah2 (109915825).

N-glycan precursor trimming (module M00073, complete in this genome):
Step 1: (Glc)3 (GlcNAc)2 (Man)9 (Asn)1 <=> (Glc)2 (GlcNAc)2 (Man)9 (Asn)1. H2O + G00009 <=> beta-D-Glucose + G00171 (R05979, EC 3.2.1.106). Catalysed by mannosyl-oligosaccharide glucosidase: mogs (109934039).
Step 2: (Glc)2 (GlcNAc)2 (Man)9 (Asn)1 <=> (Glc)1 (GlcNAc)2 (Man)9 (Asn)1. H2O + G00171 <=> D-Glucose + G00010 (R05980, EC 3.2.1.207). Catalysed by mannosyl-oligosaccharide alpha-1,3-glucosidase: 109925267.
Step 3: (Glc)1 (GlcNAc)2 (Man)9 (Asn)1 <=> (GlcNAc)2 (Man)9 (Asn)1. H2O + G00010 <=> D-Glucose + G00011 (R05981, EC 3.2.1.207). Catalysed by mannosyl-oligosaccharide alpha-1,3-glucosidase: 109925267.
Step 4: (GlcNAc)2 (Man)9 (Asn)1 <=> (GlcNAc)2 (Man)8 (Asn)1. H2O + G00011 <=> D-Mannose + G10694 (R06722, EC 3.2.1.209). Catalysed by endoplasmic reticulum Man9GlcNAc2 1,2-alpha-mannosidase: man1b1b (109927301).
Step 5: (GlcNAc)2 (Man)8 (Asn)1 <=> (GlcNAc)2 (Man)5 (Asn)1. G10694 + 3 H2O <=> G00012 + 3 D-Mannose (R12479, EC 3.2.1.113). Catalysed by mannosyl-oligosaccharide alpha-1,2-mannosidase: man1a1 (109928645), man1a2 (109930719), 109930822.

Keratan sulfate degradation (module M00079, complete in this genome):
Step 1: Keratan sulfate <=> (Gal)2 (GlcNAc)2 (S)3. Reaction R07805. No gene is listed for this step.
Step 2: (Gal)2 (GlcNAc)2 (S)3 <=> (Gal)2 (GlcNAc)2 (S)2. G01945 + H2O <=> G01977 + Sulfate (R07806, EC 3.1.6.4). Catalysed by N-acetylgalactosamine-6-sulfatase: galns (109927191).
Step 3: (Gal)2 (GlcNAc)2 (S)2 <=> (Gal)1 (GlcNAc)2 (S)2. G01977 + H2O <=> G13073 + D-Galactose (R07807, EC 3.2.1.23). Catalysed by beta-galactosidase: 109917241.
Step 4: (Gal)1 (GlcNAc)2 (S)2 <=> (Gal)1 (GlcNAc)2 (S)1. G13073 + H2O <=> G13074 + Sulfate (R07808, EC 3.1.6.14). Catalysed by N-acetylglucosamine-6-sulfatase: gnsb (109929374), gnsa (109933529).
Step 5: (Gal)1 (GlcNAc)2 (S)1 <=> (Gal)1 (GlcNAc)1 (S)1. G13074 + H2O <=> G01391 + N-Acetyl-D-glucosamine (R07809, EC 3.2.1.52). Catalysed by hexosaminidase: 109926873.
  Alternative to steps 4-5: (Gal)1 (GlcNAc)2 (S)2 <=> (Gal)1 (GlcNAc)1 (S)1. G13073 + H2O <=> G01391 + N-Acetyl-D-glucosamine 6-sulfate (R07810, EC 3.2.1.52). Catalysed by hexosaminidase: 109926873.

Molybdenum cofactor biosynthesis, GTP => molybdenum cofactor (module M00880, complete in this genome):
Step 1: GTP <=> (8S)-3',8-Cyclo-7,8-dihydroguanosine 5'-triphosphate. GTP + S-Adenosyl-L-methionine + Reduced acceptor <=> (8S)-3',8-Cyclo-7,8-dihydroguanosine 5'-triphosphate + 5'-Deoxyadenosine + L-Methionine + Acceptor (R09394, EC 4.1.99.22). Catalysed by GTP 3',8-cyclase / cyclic pyranopterin monophosphate synthase: mocs1 (109913168).
Step 2: (8S)-3',8-Cyclo-7,8-dihydroguanosine 5'-triphosphate <=> Precursor Z. (8S)-3',8-Cyclo-7,8-dihydroguanosine 5'-triphosphate + H2O <=> Precursor Z + Diphosphate (R11372, EC 4.6.1.17). Catalysed by GTP 3',8-cyclase / cyclic pyranopterin monophosphate synthase: mocs1.
Step 3: Precursor Z <=> Molybdopterin. Precursor Z + 2 Thiocarboxy-[sulfur-carrier protein] <=> Molybdopterin + 2 Sulfur-carrier protein (R09395, EC 2.8.1.12). Catalysed by molybdopterin synthase catalytic subunit: 109916083.
Step 4: Molybdopterin <=> Adenylated molybdopterin. ATP + Molybdopterin <=> Diphosphate + Adenylated molybdopterin (R09726, EC 2.7.7.75). Catalysed by gephyrin: gphnb (109933551).
Step 5: Adenylated molybdopterin <=> Molybdoenzyme molybdenum cofactor. Adenylated molybdopterin + Molybdate <=> Molybdoenzyme molybdenum cofactor + AMP + H2O (R09735, EC 2.10.1.1). Catalysed by gephyrin: gphnb.

Guanine ribonucleotide degradation, GMP => Urate (module M00959, complete in this genome):
Step 1: GMP <=> Guanosine. GMP + H2O <=> Guanosine + Orthophosphate (R01227, EC 3.1.3.5). Catalysed by 5'-nucleotidase: 109915379, 109917191, 109920523, 109925366, 109927690; 5'-nucleotidase: nt5e.
Step 2: Guanosine <=> Guanine. Guanosine + Orthophosphate <=> Guanine + alpha-D-Ribose 1-phosphate (R02147, EC 2.4.2.1). Catalysed by purine-nucleoside phosphorylase: pnp6, pnp4a; purine-nucleoside/S-methyl-5'-thioadenosine phosphorylase / adenosine deaminase: lacc1.
Step 3: Guanine <=> Xanthine. Guanine + H2O <=> Xanthine + Ammonia (R01676, EC 3.5.4.3). Catalysed by guanine deaminase: 109913888.
Step 4: Xanthine <=> Urate. Reaction R02103 (109930681), as in step 7 of module M00958. Alternatively: Reaction R02107 (109930681), as in step 7 of module M00958.

CMP-Neu5Ac/Neu5Gc biosynthesis, animals, UDP-GlcNAc => CMP-Neu5Ac => CMP-Neu5Gc (module M00955, complete in this genome):
Step 1: UDP-N-acetyl-alpha-D-glucosamine <=> N-Acetyl-D-mannosamine. UDP-N-acetyl-alpha-D-glucosamine + H2O <=> N-Acetyl-D-mannosamine + UDP (R00414, EC 3.2.1.183). Catalysed by bifunctional UDP-N-acetylglucosamine 2-epimerase / N-acetylmannosamine kinase: gne (109919025).
Step 2: N-Acetyl-D-mannosamine <=> N-Acetyl-D-mannosamine 6-phosphate. ATP + N-Acetyl-D-mannosamine <=> ADP + N-Acetyl-D-mannosamine 6-phosphate (R02705, EC 2.7.1.60). Catalysed by bifunctional UDP-N-acetylglucosamine 2-epimerase / N-acetylmannosamine kinase: gne.
Step 3: N-Acetyl-D-mannosamine 6-phosphate <=> N-Acetylneuraminate 9-phosphate. N-Acetylneuraminate 9-phosphate + Orthophosphate <=> N-Acetyl-D-mannosamine 6-phosphate + Phosphoenolpyruvate + H2O (R04435, EC 2.5.1.56, 2.5.1.57). Catalysed by sialic acid synthase: nansa (109938218).
Step 4: N-Acetylneuraminate 9-phosphate <=> N-Acetylneuraminate. N-Acetylneuraminate 9-phosphate + H2O <=> N-Acetylneuraminate + Orthophosphate (R01805, EC 3.1.3.29). Catalysed by N-acylneuraminate-9-phosphatase: 109915235.
Step 5: N-Acetylneuraminate <=> CMP-N-acetylneuraminate. CTP + N-Acetylneuraminate <=> Diphosphate + CMP-N-acetylneuraminate (R01117, EC 2.7.7.43). Catalysed by N-acylneuraminate/3-deoxy-D-glycero-D-galacto-nononate cytidylyltransferase: cmasa (109936007).
Step 6: CMP-N-acetylneuraminate <=> CMP-N-glycoloylneuraminate. Reaction R01115. No gene is listed for this step.

Thyroid hormone biosynthesis, tyrosine => triiodothyronine/thyroxine (module M00043, complete in this genome):
Step 1: L-Tyrosine <=> 3-Iodo-L-tyrosine. Hydroiodic acid + 3-Iodo-L-tyrosine <=> Iodine + L-Tyrosine (R03539, EC 1.11.1.8). Catalysed by thyroid peroxidase: tpo (109918711), 109928222.
Step 2: 3-Iodo-L-tyrosine <=> 3,5-Diiodo-L-tyrosine. Hydroiodic acid + 3,5-Diiodo-L-tyrosine <=> 3-Iodo-L-tyrosine + Iodine (R03973, EC 1.11.1.8). Catalysed by thyroid peroxidase: tpo, 109928222.
Step 3: 3,5-Diiodo-L-tyrosine <=> Triiodothyronine. 3-Iodo-L-tyrosine + 3,5-Diiodo-L-tyrosine + Hydrogen peroxide <=> Triiodothyronine + Dehydroalanine + 2 H2O (R03953, EC 1.11.1.8). Catalysed by thyroid peroxidase: tpo, 109928222.
Step 4: From the product of step 2: 3,5-Diiodo-L-tyrosine <=> Thyroxine. 2 3,5-Diiodo-L-tyrosine + Hydrogen peroxide <=> Thyroxine + Dehydroalanine + 2 H2O (R03208, EC 1.11.1.8). Catalysed by thyroid peroxidase: tpo, 109928222.

Methionine degradation (module M00035, complete in this genome):
Step 1: L-Methionine <=> S-Adenosyl-L-methionine. Reaction R00177 (109918408, mat2b, 109921046), as in step 1 of module M00034.
Step 2: S-Adenosyl-L-methionine <=> S-Adenosyl-L-homocysteine. S-Adenosyl-L-methionine + DNA cytosine <=> S-Adenosyl-L-homocysteine + 5-Methylcytosine in DNA (R04858, EC 2.1.1.37). Catalysed by DNA (cytosine-5)-methyltransferase 1: dnmt1 (109922106); DNA (cytosine-5)-methyltransferase 3: dnmt3ab (109913143).
Step 3: S-Adenosyl-L-homocysteine <=> L-Homocysteine. S-Adenosyl-L-homocysteine + H2O <=> Adenosine + L-Homocysteine (R00192, EC 3.13.2.1). Catalysed by adenosylhomocysteinase: ahcyl2b (109923523), 109931795.
Step 4: L-Serine + L-Homocysteine <=> L-Cystathionine. L-Serine + L-Homocysteine <=> L-Cystathionine + H2O (R01290, EC 4.2.1.22). Catalysed by cystathionine beta-synthase: 109915507, cbsa (109925172).

Adenine ribonucleotide biosynthesis, IMP => ADP,ATP (module M00049, complete in this genome):
Step 1: IMP <=> N6-(1,2-Dicarboxyethyl)-AMP. GTP + IMP + L-Aspartate <=> GDP + Orthophosphate + N6-(1,2-Dicarboxyethyl)-AMP (R01135, EC 6.3.4.4). Catalysed by adenylosuccinate synthase: adss1 (109915957), 109922595, 109939021.
Step 2: N6-(1,2-Dicarboxyethyl)-AMP <=> AMP. N6-(1,2-Dicarboxyethyl)-AMP <=> Fumarate + AMP (R01083, EC 4.3.2.2). Catalysed by adenylosuccinate lyase: adsl.
Step 3: AMP => ADP. ATP + AMP <=> 2 ADP (R00127, EC 2.7.4.3). Catalysed by adenylate kinase: ak7b (109911153), ak1 (109920268), ak5 (109922015), 109923798, ak2 (109928598). Alternatively: Nucleoside triphosphate + AMP <=> NDP + ADP (R00333, EC 2.7.4.10). Catalysed by nucleoside-triphosphate--adenylate kinase: ak3 (109920018).
Step 4: ADP <=> ATP. ATP + NDP <=> ADP + Nucleoside triphosphate (R00331, EC 2.7.4.6). Catalysed by nucleoside-diphosphate kinase: nme3, 109917651, nme4, 109932516.

Inositol phosphate metabolism, PI=> PIP2 => Ins(1,4,5)P3 => Ins(1,3,4,5)P4 (module M00130, complete in this genome):
Step 1: 1-Phosphatidyl-D-myo-inositol <=> 1-Phosphatidyl-1D-myo-inositol 4-phosphate. ATP + 1-Phosphatidyl-D-myo-inositol <=> ADP + 1-Phosphatidyl-1D-myo-inositol 4-phosphate (R03361, EC 2.7.1.67). Catalysed by phosphatidylinositol 4-kinase A: pi4kaa (109934095); phosphatidylinositol 4-kinase type 2: pi4k2a (109919859), pi4k2b (109932558).
Step 2: 1-Phosphatidyl-1D-myo-inositol 4-phosphate <=> 1-Phosphatidyl-D-myo-inositol 4,5-bisphosphate. ATP + 1-Phosphatidyl-1D-myo-inositol 4-phosphate <=> ADP + 1-Phosphatidyl-D-myo-inositol 4,5-bisphosphate (R03469, EC 2.7.1.68). Catalysed by 1-phosphatidylinositol-4-phosphate 5-kinase: pip5k1ca (109920622), pip5k1ab (109922898), 109926660; phosphatidylinositol-4-phosphate 5-kinase-like protein 1: pip5kl1 (109919135).
Step 3: 1-Phosphatidyl-D-myo-inositol 4,5-bisphosphate <=> D-myo-Inositol 1,4,5-trisphosphate. 1-Phosphatidyl-D-myo-inositol 4,5-bisphosphate + H2O <=> D-myo-Inositol 1,4,5-trisphosphate + 1,2-Diacyl-sn-glycerol (R03435, EC 3.1.4.11). Catalysed by phosphatidylinositol phospholipase C, gamma-1: 109912305, 109939029; phosphatidylinositol phospholipase C, delta: 109919639, 109933642, plcd1a (109934502); phosphatidylinositol phospholipase C, beta: 109913252, 109930283, 109936216; phosphatidylinositol phospholipase C, gamma-2: plcg2 (109928136); phosphatidylinositol phospholipase C, epsilon: plce1 (109913650); phosphatidylinositol phospholipase C, zeta: 109931132; phosphatidylinositol phospholipase C, eta: plch2a (109918036), plch1 (109918911).
Step 4: D-myo-Inositol 1,4,5-trisphosphate <=> 1D-myo-Inositol 1,3,4,5-tetrakisphosphate. ATP + D-myo-Inositol 1,4,5-trisphosphate <=> ADP + 1D-myo-Inositol 1,3,4,5-tetrakisphosphate (R03433, EC 2.7.1.127). Catalysed by 1D-myo-inositol-triphosphate 3-kinase: itpka (109910968).

Inositol phosphate metabolism, Ins(1,3,4,5)P4 => Ins(1,3,4)P3 => myo-inositol (module M00131, complete in this genome):
Step 1: 1D-myo-Inositol 1,3,4,5-tetrakisphosphate <=> 1D-myo-Inositol 1,3,4-trisphosphate. 1D-myo-Inositol 1,3,4,5-tetrakisphosphate + H2O <=> 1D-myo-Inositol 1,3,4-trisphosphate + Orthophosphate (R03430, EC 3.1.3.56). Catalysed by inositol polyphosphate 5-phosphatase INPP5A: inpp5a (109917655); inositol polyphosphate 5-phosphatase INPP5J/K: inpp5ka (109925814), 109931760.
Step 2: 1D-myo-Inositol 1,3,4-trisphosphate <=> D-myo-Inositol 3,4-bisphosphate. 1D-myo-Inositol 1,3,4-trisphosphate + H2O <=> D-myo-Inositol 3,4-bisphosphate + Orthophosphate (R03427, EC 3.1.3.57). Catalysed by inositol polyphosphate 1-phosphatase: 109925469, 109933224.
Step 3: D-myo-Inositol 3,4-bisphosphate <=> 1D-myo-Inositol 3-phosphate. D-myo-Inositol 3,4-bisphosphate + H2O <=> 1D-myo-Inositol 3-phosphate + Orthophosphate (R04372, EC 3.1.3.66). Catalysed by inositol polyphosphate-4-phosphatase: inpp4b (109928696), 109938345.
Step 4: 1D-myo-Inositol 3-phosphate <=> myo-Inositol. 1D-myo-Inositol 3-phosphate + H2O <=> myo-Inositol + Orthophosphate (R01187, EC 3.1.3.25). Catalysed by myo-inositol-1(or 4)-monophosphatase: impa1 (109920463), impa2 (109923995).

Glycosaminoglycan biosynthesis, linkage tetrasaccharide (module M00057, complete in this genome):
Step 1: [Protein]-L-serine <=> (Xyl)1 (Ser)1. UDP-D-xylose + [Protein]-L-serine <=> UDP + G00154 (R05925, EC 2.4.2.26). Catalysed by protein xylosyltransferase: xylt1 (109922602).
Step 2: (Xyl)1 (Ser)1 <=> (Gal)1 (Xyl)1 (Ser)1. UDP-D-galactose + G00154 <=> UDP + G00155 (R05926, EC 2.4.1.133). Catalysed by xylosylprotein 4-beta-galactosyltransferase: b4galt7 (109929884).
Step 3: (Gal)1 (Xyl)1 (Ser)1 <=> (Gal)2 (Xyl)1 (Ser)1. UDP-D-galactose + G00155 <=> UDP + G00156 (R05927, EC 2.4.1.134). Catalysed by galactosylxylosylprotein 3-beta-galactosyltransferase: b3galt6 (109918536).
Step 4: (Gal)2 (Xyl)1 (Ser)1 <=> (Gal)2 (GlcA)1 (Xyl)1 (Ser)1. UDP-D-glucuronate + G00156 <=> UDP + G00157 (R05928, EC 2.4.1.135). Catalysed by galactosylgalactosylxylosylprotein 3-beta-glucuronosyltransferase 3: b3gat3 (109923317).

Melatonin biosynthesis, animals, tryptophan => serotonin => melatonin (module M00037, complete in this genome):
Step 1: L-Tryptophan <=> 5-Hydroxy-L-tryptophan. Tetrahydrobiopterin + L-Tryptophan + Oxygen <=> 5-Hydroxy-L-tryptophan + Dihydrobiopterin + H2O (R01814, EC 1.14.16.4). Catalysed by tryptophan 5-monooxygenase: 109927655, tph1a (109935866).
Step 2: 5-Hydroxy-L-tryptophan <=> Serotonin. 5-Hydroxy-L-tryptophan <=> Serotonin + CO2 (R02701, EC 4.1.1.28). Catalysed by aromatic-L-amino-acid/L-tryptophan decarboxylase: ddc (109911430).
Step 3: Serotonin <=> N-Acetylserotonin. Acetyl-CoA + Serotonin <=> CoA + N-Acetylserotonin (R02911, EC 2.3.1.87). Catalysed by arylalkylamine N-acetyltransferase: 109931923.
Step 4: N-Acetylserotonin <=> Melatonin. S-Adenosyl-L-methionine + N-Acetylserotonin <=> S-Adenosyl-L-homocysteine + Melatonin (R03130, EC 2.1.1.4). Catalysed by acetylserotonin O-methyltransferase: asmt (109913070).

Histidine degradation, histidine => N-formiminoglutamate => glutamate (module M00045, complete in this genome):
Step 1: L-Histidine <=> Urocanate. L-Histidine <=> Urocanate + Ammonia (R01168, EC 4.3.1.3). Catalysed by histidine ammonia-lyase: hal (109911015), 109911017.
Step 2: Urocanate <=> 4-Imidazolone-5-propanoate. 4-Imidazolone-5-propanoate <=> Urocanate + H2O (R02914, EC 4.2.1.49). Catalysed by urocanate hydratase: uroc1 (109926439).
Step 3: 4-Imidazolone-5-propanoate <=> N-Formimino-L-glutamate. 4-Imidazolone-5-propanoate + H2O <=> N-Formimino-L-glutamate (R02288, EC 3.5.2.7). Catalysed by imidazolonepropionase: amdhd1 (109911016).
Step 4: N-Formimino-L-glutamate <=> N-Formyl-L-glutamate. Reaction R02286. No gene is listed for this step.
Step 5: N-Formyl-L-glutamate <=> L-Glutamate. Reaction R00525. No gene is listed for this step.
  Alternative to steps 4-5: N-Formimino-L-glutamate <=> L-Glutamate. 5-Formiminotetrahydrofolate + L-Glutamate <=> Tetrahydrofolate + N-Formimino-L-glutamate (R02287, EC 2.1.2.5). Catalysed by glutamate formiminotransferase / formiminotetrahydrofolate cyclodeaminase: ftcd (109935702).

Glycine cleavage system (module M00621, complete in this genome):
Step 1: Glycine + Lipoylprotein <=> [Protein]-S8-aminomethyldihydrolipoyllysine + CO2 (R03425, EC 1.4.4.2). Catalysed by glycine cleavage system P protein (glycine dehydrogenase): gldc (109919451).
Step 2: [Protein]-S8-aminomethyldihydrolipoyllysine + Tetrahydrofolate <=> Dihydrolipoylprotein + 5,10-Methylenetetrahydrofolate + Ammonia (R04125, EC 2.1.2.10). Catalysed by glycine cleavage system T protein (aminomethyltransferase): 109931861.
Step 3: Dihydrolipoylprotein <=> Lipoylprotein. Dihydrolipoylprotein + NAD+ <=> Lipoylprotein + NADH + H+ (R03815, EC 1.8.1.4). Catalysed by dihydrolipoyl dehydrogenase: dldh.
Step 4: From the substrate of step 2: Glycine + Tetrahydrofolate <=> Ammonia + 5,10-Methylenetetrahydrofolate. Glycine + Tetrahydrofolate + NAD+ <=> 5,10-Methylenetetrahydrofolate + Ammonia + CO2 + NADH + H+ (R01221, EC 1.4.1.27). Catalysed by glycine cleavage system P protein (glycine dehydrogenase): gldc; dihydrolipoyl dehydrogenase: dldh; glycine cleavage system T protein (aminomethyltransferase): 109931861; glycine cleavage system H protein: 109916555.

Galactose degradation, Leloir pathway, galactose => alpha-D-glucose-1P (module M00632, complete in this genome):
Step 1: D-Galactose <=> alpha-D-Galactose (R10619, EC 5.1.3.3). Catalysed by aldose 1-epimerase: galm (109911352).
Step 2: alpha-D-Galactose <=> alpha-D-Galactose 1-phosphate. ATP + alpha-D-Galactose <=> ADP + alpha-D-Galactose 1-phosphate (R01092, EC 2.7.1.6). Catalysed by galactokinase: galk1 (109931737).
Step 3: alpha-D-Galactose 1-phosphate + UDP-glucose <=> UDP-alpha-D-galactose + D-Glucose 1-phosphate. UDP-glucose + alpha-D-Galactose 1-phosphate <=> D-Glucose 1-phosphate + UDP-alpha-D-galactose (R00955, EC 2.7.7.12). Catalysed by UDPglucose--hexose-1-phosphate uridylyltransferase: galt (109918988).
Step 4: UDP-alpha-D-galactose <=> UDP-glucose. UDP-glucose <=> UDP-alpha-D-galactose (R00291, EC 5.1.3.2). Catalysed by UDP-glucose 4-epimerase: gale (109924644).

Sulfoglycolipids biosynthesis, ceramide/1-alkyl-2-acylglycerol => sulfatide/seminolipid (module M00067, complete in this genome):
Step 1: N-Acylsphingosine <=> Galactosylceramide. UDP-alpha-D-galactose + N-Acylsphingosine <=> UDP + Galactosylceramide (R01500, EC 2.4.1.47). Catalysed by ceramide galactosyltransferase: 109916958, ugt8 (125483505).
Step 2: Galactosylceramide <=> Sulfatide. 3'-Phosphoadenylyl sulfate + Galactosylceramide <=> Adenosine 3',5'-bisphosphate + Sulfatide (R04017, EC 2.8.2.11). Catalysed by galactosylceramide sulfotransferase: gal3st1a (109913086).
Step 3: New starting compound: 1-Alkyl-2-acylglycerol <=> Galactosyl-1-alkyl-2-acylglycerol. 1-Alkyl-2-acylglycerol + UDP-alpha-D-galactose <=> Galactosyl-1-alkyl-2-acylglycerol + UDP (R10804, EC 2.4.1.47). Catalysed by ceramide galactosyltransferase: 109916958, ugt8.
Step 4: Galactosyl-1-alkyl-2-acylglycerol <=> Seminolipid. 3'-Phosphoadenylyl sulfate + Galactosyl-1-alkyl-2-acylglycerol <=> Adenosine 3',5'-bisphosphate + Seminolipid (R10805, EC 2.8.2.11). Catalysed by galactosylceramide sulfotransferase: gal3st1a.

Dermatan sulfate degradation (module M00076, complete in this genome):
Step 1: Dermatan sulfate <=> (GalNAc)2 (GlcA)1 (LIdoA)1 (S)3. Reaction R07820. No gene is listed for this step.
Step 2: (GalNAc)2 (GlcA)1 (LIdoA)1 (S)3 <=> (GalNAc)2 (GlcA)1 (LIdoA)1 (S)2. G13041 + H2O <=> G13042 + Sulfate (R07821, EC 3.1.6.13). Catalysed by iduronate 2-sulfatase: ids (109937925).
Step 3: (GalNAc)2 (GlcA)1 (LIdoA)1 (S)2 <=> (GalNAc)2 (GlcA)1 (S)2. G13042 + H2O <=> G12336 + L-Iduronic acid (R07822, EC 3.2.1.76). Catalysed by L-iduronidase: idua (109924360).
Step 4: (GalNAc)2 (GlcA)1 (S)2 <=> (GalNAc)2 (GlcA)1 (S)1. G12336 + H2O <=> G13043 + Sulfate (R07823, EC 3.1.6.12). Catalysed by arylsulfatase B: arsb (109923016).
Step 5: (GalNAc)2 (GlcA)1 (S)1 <=> DWA-2. G13043 + H2O <=> DWA-2 + N-Acetylgalactosamine (R07824, EC 3.2.1.35). Catalysed by hyaluronoglucosaminidase: 109924060, hyal2a (109925459), 109927766, hyal6 (109927770), 109928274, 109934026, 109935962, 109935966.

Fatty acid biosynthesis, initiation (module M00082, complete in this genome):
Step 1: Acetyl-CoA <=> Malonyl-CoA. ATP + Acetyl-CoA + HCO3- <=> ADP + Orthophosphate + Malonyl-CoA (R00742, EC 6.4.1.2). Catalysed by acetyl-CoA carboxylase / biotin carboxylase 1: acaca (109930306).
Step 2: Malonyl-CoA <=> Malonyl-[acyl-carrier protein]. Malonyl-CoA + Acyl-carrier protein <=> CoA + Malonyl-[acyl-carrier protein] (R01626, EC 2.3.1.39, 2.3.1.85). Catalysed by [acyl-carrier-protein] S-malonyltransferase: mcat (109930790); fatty acid synthase, animal type: fasn.
Step 3: From the substrate of step 1: Acetyl-CoA <=> Acetyl-[acyl-carrier protein]. Acetyl-CoA + Acyl-carrier protein <=> CoA + Acetyl-[acyl-carrier protein] (R01624, EC 2.3.1.85). Catalysed by fatty acid synthase, animal type: fasn.
Step 4: Acetyl-[acyl-carrier protein] + Malonyl-[acyl-carrier protein] <=> Acetoacetyl-[acp]. Reaction R04355 (fasn, oxsm), as in step 1 of module M00083.

Triacylglycerol biosynthesis (module M00089, complete in this genome):
Step 1: sn-Glycerol 3-phosphate <=> 1-Acyl-sn-glycerol 3-phosphate. sn-Glycerol 3-phosphate + Acyl-CoA <=> 1-Acyl-sn-glycerol 3-phosphate + CoA (R00851, EC 2.3.1.15). Catalysed by glycerol-3-phosphate O-acyltransferase 1/2: gpat2 (109918291); glycerol-3-phosphate O-acyltransferase 3/4: gpat3 (109911980).
